SRR9220187.asm1 (Gibbons-Lab/2021_microbiome_course_data): Cell Wall/Membrane/Envelope Metabolism
Organism: an organism or community that the file does not name
5 reactions and 5 genes.
The model file names no subsystems; reactions are grouped by the subsystem or pathway that their identifiers have in BiGG, VMH, KEGG or MetaCyc, so a group may be only a fragment of its pathway.

1. Myo-inositol 1-phosphatase
   H2O + 1D-myo-Inositol 1-phosphate → Myo-Inositol + Phosphate  (cytosol)
   Genes: k141_126_50

2. UDP-N-acetylglucosamine diphosphorylase
   N-Acetyl-D-glucosamine 1-phosphate + UTP + H+ → Diphosphate + UDP-N-acetyl-D-glucosamine  (cytosol)
   Genes: k141_34_20

3. UDP-N-acetylglucosamine 1-carboxyvinyltransferase
   Phosphoenolpyruvate + UDP-N-acetyl-D-glucosamine → Phosphate + UDP-N-acetyl-3-O-(1-carboxyvinyl)-D-glucosamine  (cytosol)
   Genes: k141_52_2 or k141_93_11

4. Diacylglycerol kinase
   ATP + 1,2-diacyl-sn-glycerol 3-phosphate (MRSA) → ADP + H+ + Phosphatidic acid  (cytosol)
   Genes: k141_128_24

5. Phosphatidate phosphatase
   H2O + Phosphatidic acid → 1,2-diacyl-sn-glycerol 3-phosphate (MRSA) + Phosphate  (cytosol)

Genes: k141_128_24, k141_126_50, k141_52_2, k141_93_11, k141_34_20